Path2Models BMID000000141294: Zeatin biosynthesis
Organism: Bifidobacterium animalis subsp. lactis (strain DSM 10140 / JCM 10602 / LMG 18314)
1 reaction and 1 gene.
The model assigns no subsystems; reactions are grouped by the KEGG pathway of their KEGG reaction, so a group may be only a fragment of its pathway. Arrows are two-way because the pipeline did not curate directions.

1. delta2-isopentenyl-diphosphate:tRNA isopentenyltransferase, EC 2.5.1.75, 2.5.1.8
   Dimethylallyl diphosphate + polynucleotide <=> diphosphate(3-) + tRNA containing 6-isopentenyladenosine  (intracellular)
   Genes: miaA